Path2Models BMID000000142189: D-Glutamine and D-glutamate metabolism
Organism: Candidatus Arthromitus sp. SFB-mouse-Yit
5 reactions and 5 genes.
The model assigns no subsystems; reactions are grouped by the KEGG pathway of their KEGG reaction, so a group may be only a fragment of its pathway. Arrows are two-way because the pipeline did not curate directions.

1. L-Glutamate:NADP+ oxidoreductase (deaminating) (MNXR33333_i), EC 1.4.1.13, 1.4.1.2, 1.4.1.3, 1.4.1.4
   H2O + NADP(+) + L-glutamate ⇌ H(+) + NH4(+) + 2-oxoglutarate + NADPH  (intracellular)
   Genes: MOUSESFB_1142 or MOUSESFB_0721
   KEGG R00248

2. L-glutamate:NAD+ oxidoreductase (deaminating) (MNXR32818_i), EC 1.4.1.2, 1.4.1.3, 1.4.1.4
   H2O + NAD(+) + L-glutamate ⇌ H(+) + NADH(2-) + NH4(+) + 2-oxoglutarate  (intracellular)
   Genes: MOUSESFB_1142 or MOUSESFB_0721
   KEGG R00243

3. UDP-N-acetylmuramoyl-L-alanine:D-glutamate ligase(ADP-forming) (MNXR5205_i), EC 6.3.2.9
   H(+) + ADP + phosphate + UDP-N-acetylmuramoyl-L-alanyl-D-glutamate(4-) ⇌ UDP-N-acetylmuramoyl-L-alaninate(3-) + ATP + D-glutamate  (intracellular)
   Genes: MOUSESFB_1338
   KEGG R02783

4. glutamate racemase (MNXR31606_i), EC 5.1.1.3
   L-glutamate ⇌ D-glutamate  (intracellular)
   Genes: MOUSESFB_1382
   KEGG R00260

5. UDP-N-acetylmuramate:L-alanine ligase (ADP-forming) (MNXR55986_i), EC 6.3.2.8
   H(+) + UDP-N-acetylmuramoyl-L-alaninate(3-) + ADP + phosphate ⇌ ATP + L-alanine zwitterion + UDP-N-acetyl-alpha-D-muramate  (intracellular)
   Genes: MOUSESFB_1367
   KEGG R03193

Genes: MOUSESFB_1142, MOUSESFB_0721, MOUSESFB_1367, MOUSESFB_1338, MOUSESFB_1382